KBase model GCF_000007125.1: Transport, Inner Membrane
Organism: Brucella melitensis bv. 1 str. 16M
25 reactions and 79 genes.
The model file names no subsystems; reactions are grouped by the subsystem or pathway that their identifiers have in BiGG, VMH, KEGG or MetaCyc, so a group may be only a fragment of its pathway.

1. Urea transport via facilitate diffusion (rxn05667_c0)
   Urea [extracellular space] <=> Urea [cytosol]
   Genes: yut

2. D-xylose transport via ABC system (rxn05167_c0)
   H2O [cytosol] + ATP [cytosol] + Xylose [extracellular space] => ADP [cytosol] + Phosphate [cytosol] + H+ [cytosol] + Xylose [cytosol]
   Genes: BME_RS07000 and BME_RS10880 and BME_RS06995 and xylF and BME_RS07005 and BME_RS10885

3. Cob(1)alamin transport via ABC system (rxn10147_c0), EC 3.6.3.33
   H2O [cytosol] + ATP [cytosol] + Cbl [extracellular space] => ADP [cytosol] + Phosphate [cytosol] + H+ [cytosol] + Cbl [cytosol]
   Genes: BME_RS03255 and BME_RS03270 and BME_RS03265 and BME_RS03260

4. ATP phosphohydrolase (glycerol-3-phosphate-importing) (rxn05158_c0), EC 3.6.3.20, 7.6.2.j
   H2O [cytosol] + ATP [cytosol] + Glycerol-3-phosphate [extracellular space] => ADP [cytosol] + Phosphate [cytosol] + H+ [cytosol] + Glycerol-3-phosphate [cytosol]
   Genes: (BME_RS13225 and BME_RS10730) or (BME_RS10745 and ugpB) or (ugpA and BME_RS10735)

5. nonpolar-amino-acid-transporting ATPase (rxn05161_c0), EC 3.6.3.22
   H2O [cytosol] + ATP [cytosol] + L-Leucine [extracellular space] => ADP [cytosol] + Phosphate [cytosol] + H+ [cytosol] + L-Leucine [cytosol]
   Genes: (BME_RS14460 and BME_RS10500 and BME_RS13255 and BME_RS11855 and BME_RS10765 and BME_RS10665 and BME_RS01275) or BME_RS03510 or (BME_RS11845 and BME_RS10510 and livM and BME_RS10675) or (BME_RS14465 and BME_RS11860 and BME_RS10670 and BME_RS01270 and BME_RS10505 and BME_RS13260) or (BME_RS10775 and BME_RS10515 and BME_RS01260 and BME_RS13270 and BME_RS10680 and BME_RS11850) or (BME_RS14475 and BME_RS01285 and BME_RS14435)

6. nonpolar-amino-acid-transporting ATPase (rxn05219_c0), EC 3.6.3.22
   H2O [cytosol] + ATP [cytosol] + L-Methionine [extracellular space] => ADP [cytosol] + Phosphate [cytosol] + L-Methionine [cytosol] + H+ [cytosol]
   Genes: BME_RS11825 and BME_RS09675 and BME_RS11835

7. ATP phosphohydrolase (taurine-importing) (rxn05172_c0), EC 3.6.3.36, 3.A.1.17.-
   H2O [cytosol] + ATP [cytosol] + Taurine [extracellular space] => ADP [cytosol] + Phosphate [cytosol] + H+ [cytosol] + Taurine [cytosol]
   Genes: BME_RS10715

8. 4-aminobutyrate/glutamate antiport (rxn10136_c0)
   L-Glutamate [extracellular space] + GABA [cytosol] <=> L-Glutamate [cytosol] + GABA [extracellular space]
   Genes: gadC

9. spermidine transport via ABC system (rxn05175_c0), EC 3.6.3.31
   H2O [cytosol] + ATP [cytosol] + Spermidine [extracellular space] => ADP [cytosol] + Phosphate [cytosol] + H+ [cytosol] + Spermidine [cytosol]
   Genes: BME_RS02070 and BME_RS14695 and BME_RS11145 and BME_RS13100 and BME_RS14680 and BME_RS11155 and BME_RS11150 and BME_RS02060 and BME_RS14690 and BME_RS02065

10. D-methionine transport via ABC system (rxn05183_c0), EC 7.4.2.j
   H2O [cytosol] + ATP [cytosol] + D-Methionine [extracellular space] => ADP [cytosol] + Phosphate [cytosol] + H+ [cytosol] + D-Methionine [cytosol]
   Genes: BME_RS11825 and BME_RS09675 and BME_RS11835

11. putrescine transport via ABC system (rxn05163_c0), EC 3.6.3.31
   H2O [cytosol] + ATP [cytosol] + Putrescine [extracellular space] => ADP [cytosol] + Phosphate [cytosol] + H+ [cytosol] + Putrescine [cytosol]
   Genes: BME_RS02070 and BME_RS14695 and BME_RS11145 and BME_RS14680 and BME_RS13100 and BME_RS11155 and BME_RS11150 and BME_RS02060 and BME_RS14690 and BME_RS02065

12. L-arabinose transport via ABC system (rxn05173_c0)
   H2O [cytosol] + ATP [cytosol] + L-Arabinose [extracellular space] => ADP [cytosol] + Phosphate [cytosol] + H+ [cytosol] + L-Arabinose [cytosol]
   Genes: BME_RS14970

13. ATP phosphohydrolase (disaccharide-importing) (rxn05608_c0), EC 3.6.3.18
   H2O [cytosol] + ATP [cytosol] + Amylotriose [extracellular space] => ADP [cytosol] + Phosphate [cytosol] + H+ [cytosol] + Amylotriose [cytosol]
   Genes: BME_RS08520 and BME_RS08525 and BME_RS14775 and BME_RS08515 and BME_RS14785 and BME_RS08510

14. ATP phosphohydrolase (polar-amino-acid-importing) (rxn05152_c0), EC 3.6.3.21
   H2O [cytosol] + ATP [cytosol] + L-Aspartate [extracellular space] => ADP [cytosol] + Phosphate [cytosol] + L-Aspartate [cytosol] + H+ [cytosol]
   Genes: BME_RS11890

15. Maltose-ABC transport (rxn05170_c0), EC 3.6.3.18, 3.6.3.19, 3.A.1.1.-
   H2O [cytosol] + ATP [cytosol] + Maltose [extracellular space] => ADP [cytosol] + Phosphate [cytosol] + H+ [cytosol] + Maltose [cytosol]
   Genes: BME_RS08510 or (BME_RS08520 and BME_RS08525 and BME_RS14775 and BME_RS08515 and BME_RS14785)

16. ATP phosphohydrolase (polar-amino-acid-importing) (rxn05146_c0), EC 3.6.3.21
   H2O [cytosol] + ATP [cytosol] + L-Glutamate [extracellular space] => ADP [cytosol] + Phosphate [cytosol] + L-Glutamate [cytosol] + H+ [cytosol]
   Genes: BME_RS11890

17. Glycine betaine transport via ABC system (rxn05181_c0), EC 3.A.1.12.-
   H2O [cytosol] + ATP [cytosol] + BET [extracellular space] => ADP [cytosol] + Phosphate [cytosol] + H+ [cytosol] + BET [cytosol]
   Genes: proV or BME_RS12880

18. nonpolar-amino-acid-transporting ATPase (rxn05165_c0), EC 3.6.3.22
   H2O [cytosol] + ATP [cytosol] + L-Proline [extracellular space] => ADP [cytosol] + Phosphate [cytosol] + H+ [cytosol] + L-Proline [cytosol]
   Genes: proV or BME_RS12880

19. manganese transport in via proton symport (rxn05618_c0), EC 2.A.55.-.-
   Mn2+ [extracellular space] + H+ [extracellular space] => Mn2+ [cytosol] + H+ [cytosol]
   Genes: BME_RS02835

20. monosaccharide-transporting ATPase (rxn05160_c0), EC 3.6.3.17
   H2O [cytosol] + ATP [cytosol] + D-Ribose [extracellular space] => ADP [cytosol] + Phosphate [cytosol] + H+ [cytosol] + D-Ribose [cytosol]
   Genes: BME_RS11670 and BME_RS01960 and BME_RS11675 and BME_RS03300 and BME_RS11680 and BME_RS01955

21. maltohexaose transport via ABC system (rxn10174_c0)
   H2O [cytosol] + ATP [cytosol] + Maltohexaose [extracellular space] => ADP [cytosol] + Phosphate [cytosol] + H+ [cytosol] + Maltohexaose [cytosol]
   Genes: BME_RS08520 or (BME_RS14775 and BME_RS08515) or BME_RS08510 or (BME_RS14785 and BME_RS08525)

22. nonpolar-amino-acid-transporting ATPase (rxn05179_c0), EC 3.6.3.22
   H2O [cytosol] + ATP [cytosol] + L-Isoleucine [extracellular space] => ADP [cytosol] + Phosphate [cytosol] + H+ [cytosol] + L-Isoleucine [cytosol]
   Genes: (BME_RS14460 and BME_RS10500 and BME_RS13255 and BME_RS11855 and BME_RS10765 and BME_RS10665 and BME_RS01275) or BME_RS03510 or (BME_RS10510 and BME_RS11845 and livM and BME_RS10675) or (BME_RS14465 and BME_RS11860 and BME_RS10670 and BME_RS01270 and BME_RS10505 and BME_RS13260) or (BME_RS10775 and BME_RS10515 and BME_RS01260 and BME_RS13270 and BME_RS10680 and BME_RS11850)

23. nonpolar-amino-acid-transporting ATPase (rxn05168_c0), EC 3.6.3.22
   H2O [cytosol] + ATP [cytosol] + L-Valine [extracellular space] => ADP [cytosol] + Phosphate [cytosol] + H+ [cytosol] + L-Valine [cytosol]
   Genes: (BME_RS14460 and BME_RS13255 and BME_RS10500 and BME_RS11855 and BME_RS10765 and BME_RS10665 and BME_RS01275) or BME_RS03510 or (BME_RS11845 and BME_RS10510 and livM and BME_RS10675) or (BME_RS14465 and BME_RS11860 and BME_RS10670 and BME_RS01270 and BME_RS10505 and BME_RS13260) or (BME_RS10775 and BME_RS10515 and BME_RS01260 and BME_RS13270 and BME_RS10680 and BME_RS11850)

24. thiamine transport via ABC system (rxn05177_c0), EC 7.6.2.p
   H2O [cytosol] + ATP [cytosol] + Thiamin [extracellular space] => ADP [cytosol] + Phosphate [cytosol] + H+ [cytosol] + Thiamin [cytosol]
   Genes: thiP and thiQ and thiB

25. D-glucose transport via PEP:Pyr PTS (rxn05226_c0)
   D-Glucose [extracellular space] + Phosphoenolpyruvate [cytosol] => Pyruvate [cytosol] + D-glucose-6-phosphate [cytosol]

Genes: yut, BME_RS07000, BME_RS10880, BME_RS06995, xylF, BME_RS07005, BME_RS10885, BME_RS03255, BME_RS03270, BME_RS03265, BME_RS03260, BME_RS13225, BME_RS10730, BME_RS10745, ugpB, ugpA, BME_RS10735, BME_RS14460, BME_RS10500, BME_RS13255, BME_RS11855, BME_RS10765, BME_RS10665, BME_RS01275, BME_RS03510, BME_RS11845, BME_RS10510, livM, BME_RS10675, BME_RS14465, BME_RS11860, BME_RS10670, BME_RS01270, BME_RS10505, BME_RS13260, BME_RS10775, BME_RS10515, BME_RS01260, BME_RS13270, BME_RS10680, BME_RS11850, BME_RS14475, BME_RS01285, BME_RS14435, BME_RS11825, BME_RS09675, BME_RS11835, BME_RS10715, gadC, BME_RS02070, BME_RS14695, BME_RS11145, BME_RS13100, BME_RS14680, BME_RS11155, BME_RS11150, BME_RS02060, BME_RS14690, BME_RS02065, BME_RS14970, BME_RS08520, BME_RS08525, BME_RS14775, BME_RS08515, BME_RS14785, BME_RS08510, BME_RS11890, proV, BME_RS12880, BME_RS02835, BME_RS11670, BME_RS01960, BME_RS11675, BME_RS03300, BME_RS11680, BME_RS01955, thiP, thiQ, thiB